glycanaerobicNO3 (SBRG/MetPath): Oxidative Phosphorylation
Organism: Escherichia coli str. K-12 substr. MG1655
52 reactions and 99 genes.

1. ATP synthase (four protons for one ATP) (periplasm) (ATPS4rpp), EC 3.6.3.14
   ADP [cytosol] + Phosphate [cytosol] + 4 H+ [periplasm] <-> ATP [cytosol] + 3 H+ [cytosol] + H2O [cytosol]
   Genes: ((atpF and atpE and atpB) and (atpC and atpD and atpG and atpA and atpH) and atpI) or ((atpF and atpE and atpB) and (atpC and atpD and atpG and atpA and atpH))

2. Gamma-butyrobetainyl-CoA: carnitine CoA transferase (CRNBTCT), EC 2.8.3.21
   Gamma-butyrobetainyl-CoA + L-Carnitine <-> L-Carnitinyl-CoA + Gamma-butyrobetaine  (cytosol)
   Genes: caiB

3. Carnitine-CoA racemase (CRNCAR), EC 5.1.1
   L-Carnitinyl-CoA <-> D-carnitinyl-CoA  (cytosol)
   Genes: caiD

4. Crotonobetainyl-CoA: carnitine CoA transferase (CRNCBCT), EC 2.8.3.21
   L-Carnitine + Crotonobetainyl-CoA <-> L-Carnitinyl-CoA + Crotonobetaine  (cytosol)
   Genes: caiB

5. Carnityl-CoA dehydratse (CRNCDH), EC 4.2.1.149
   L-Carnitinyl-CoA <-> Crotonobetainyl-CoA + H2O  (cytosol)
   Genes: caiD

6. Crotonobetaine-CoA Ligase (CTBTCAL2)
   ATP + CoA + Crotonobetaine -> ADP + Crotonobetainyl-CoA + Phosphate  (cytosol)
   Genes: caiC

7. Carnitine-CoA Ligase (CRNCAL2)
   ATP + CoA + L-Carnitine -> ADP + L-Carnitinyl-CoA + Phosphate  (cytosol)
   Genes: caiC

8. D-Carnitine-CoA Ligase (CRNDCAL2)
   ATP + CoA + D-Carnitine -> ADP + D-carnitinyl-CoA + Phosphate  (cytosol)
   Genes: caiC

9. Cytochrome oxidase bd (ubiquinol-8: 2 protons) (periplasm) (CYTBDpp)
   2 H+ [cytosol] + 0.5 O2 [cytosol] + Ubiquinol-8 [cytosol] -> H2O [cytosol] + Ubiquinone-8 [cytosol] + 2 H+ [periplasm]
   Genes: (appC and appB) or (cydA and cydB)

10. Cytochrome oxidase bo3 (ubiquinol-8: 4 protons) (periplasm) (CYTBO3_4pp)
   4 H+ [cytosol] + 0.5 O2 [cytosol] + Ubiquinol-8 [cytosol] -> H2O [cytosol] + Ubiquinone-8 [cytosol] + 4 H+ [periplasm]
   Genes: cyoD and cyoC and cyoB and cyoA

11. Formate dehydrogenase (quinone-8) (periplasm) (FDH4pp)
   2 H+ [cytosol] + Ubiquinone-8 [cytosol] + Formate [periplasm] -> Ubiquinol-8 [cytosol] + CO2 [periplasm] + H+ [periplasm]
   Genes: (fdoI and fdoH and fdoG) or (fdnG and fdnH and fdnI)

12. Glycerol-3-phosphate dehydrogenase (ubiquinone-8) (G3PD5)
   Glycerol 3-phosphate + Ubiquinone-8 -> Dihydroxyacetone phosphate + Ubiquinol-8  (cytosol)
   Genes: (glpA and glpB and glpC) or glpD

13. Glucose dehydrogenase (ubiquinone-8 as acceptor) (periplasm) (GLCDpp)
   Ubiquinone-8 [cytosol] + D-Glucose [periplasm] + H2O [periplasm] -> Ubiquinol-8 [cytosol] + D-Gluconate [periplasm] + H+ [periplasm]
   Genes: gcd or yliI

14. Hydrogenase (ubiquinone-8: 2 protons) (periplasm) (HYD1pp)
   2 H+ [cytosol] + H2 [cytosol] + Ubiquinone-8 [cytosol] -> Ubiquinol-8 [cytosol] + 2 H+ [periplasm]
   Genes: (hyaA and hyaB and hyaC) or (hybC and hybB and hybA and hybO) or (hycG and hycF and hycE and hycD and hycC and hycB)

15. L-Lactate dehydrogenase (ubiquinone) (L_LACD2), EC 1.1.2.3
   L-Lactate + Ubiquinone-8 -> Pyruvate + Ubiquinol-8  (cytosol)
   Genes: lldD or (ykgE and ykgF and ykgG)

16. Pyruvate oxidase (POX)
   H2O + Pyruvate + Ubiquinone-8 -> Acetate + CO2 + Ubiquinol-8  (cytosol)
   Genes: poxB

17. D-lactate dehydrogenase (LDH_D2)
   D-Lactate + Ubiquinone-8 -> Pyruvate + Ubiquinol-8  (cytosol)
   Genes: dld

18. NADH dehydrogenase (ubiquinone-8 & 3 protons) (periplasm) (NADH16pp), EC 1.6.5.3
   4 H+ [cytosol] + NADH [cytosol] + Ubiquinone-8 [cytosol] -> NAD+ [cytosol] + Ubiquinol-8 [cytosol] + 3 H+ [periplasm]
   Genes: nuoN and nuoM and nuoL and nuoK and nuoJ and nuoI and nuoH and nuoG and nuoF and nuoE and nuoC and nuoB and nuoA

19. NADH dehydrogenase (ubiquinone-8 ) (NADH5)
   H+ + NADH + Ubiquinone-8 -> NAD+ + Ubiquinol-8  (cytosol)
   Genes: ndh

20. NADPH Quinone Reductase (Ubiquinone-8) (NADPHQR2)
   H+ + NADPH + Ubiquinone-8 -> NADP+ + Ubiquinol-8  (cytosol)
   Genes: mdaB

21. NAD transhydrogenase (NADTRHD), EC 1.6.1.1, 1.6.1.2, 1.6.1.3
   NAD+ + NADPH -> NADH + NADP+  (cytosol)
   Genes: sthA or (pntB and pntA)

22. Nitrate reductase (Ubiquinol-8) (periplasm) (NO3R1pp)
   2 H+ [cytosol] + Nitrate [cytosol] + Ubiquinol-8 [cytosol] -> H2O [cytosol] + Nitrite [cytosol] + Ubiquinone-8 [cytosol] + 2 H+ [periplasm]
   Genes: (narV and narW and narY and narZ) or (narG and narH and narJ and narI)

23. Nitrite Reductase (NADH) (NTRIR2x), EC 1.7.1.15, 1.7.1.4
   5 H+ + 3 NADH + Nitrite -> 2 H2O + 3 NAD+ + Ammonium  (cytosol)
   Genes: nirB and nirD

24. Polyphosphate kinase (PPK2r)
   ATP + Diphosphate <-> ADP + Inorganic triphosphate  (cytosol)
   Genes: ppk

25. Polyphosphate kinase (PPKr)
   ATP + Phosphate <-> ADP + Diphosphate  (cytosol)
   Genes: ppk

26. Quinol monooxygenase (Ubiquinol-8) (QMO2)
   2 O2 + Ubiquinol-8 -> 2 H+ + 2 Superoxide anion + Ubiquinone-8  (cytosol)
   Genes: ygiN

27. Succinate dehydrogenase (irreversible) (SUCDi)
   Ubiquinone-8 + Succinate -> Fumarate + Ubiquinol-8  (cytosol)
   Genes: sdhC and sdhD and sdhA and sdhB

28. NAD(P) transhydrogenase (periplasm) (THD2pp), EC 1.6.1.1
   NADH [cytosol] + NADP+ [cytosol] + 2 H+ [periplasm] -> 2 H+ [cytosol] + NAD+ [cytosol] + NADPH [cytosol]
   Genes: pntB and pntA

29. Thioredoxin reductase (NADPH) (TRDR), EC 1.6.4.5, 1.8.1.9
   H+ + NADPH + Oxidized thioredoxin -> NADP+ + Reduced thioredoxin  (cytosol)
   Genes: (trxA and trxB) or (trxB and trxC)

30. Cytochrome oxidase bd (menaquinol-8: 2 protons) (periplasm) (CYTBD2pp)
   2 H+ [cytosol] + Menaquinol 8 [cytosol] + 0.5 O2 [cytosol] -> H2O [cytosol] + Menaquinone 8 [cytosol] + 2 H+ [periplasm]
   Genes: appC and appB

31. Formate Dehydrogenase (menaquinone-8) (periplasm) (FDH5pp)
   2 H+ [cytosol] + Menaquinone 8 [cytosol] + Formate [periplasm] -> Menaquinol 8 [cytosol] + CO2 [periplasm] + H+ [periplasm]
   Genes: (fdnG and fdnH and fdnI) or (fdoI and fdoH and fdoG)

32. Dimethyl sulfoxide reductase (Menaquinol 8) (DMSOR1)
   Dimethyl sulfoxide + Menaquinol 8 -> Dimethyl sulfide + H2O + Menaquinone 8  (cytosol)
   Genes: (ynfE and ynfF and ynfG and ynfH) or (dmsA and dmsB and dmsC)

33. Glycerol-3-phosphate dehydrogenase (menaquinone-8) (G3PD6)
   Glycerol 3-phosphate + Menaquinone 8 -> Dihydroxyacetone phosphate + Menaquinol 8  (cytosol)
   Genes: glpA and glpB and glpC

34. Dimethyl sulfoxide reductase (Menaquinol 8) (periplasm) (DMSOR1pp)
   Menaquinol 8 [cytosol] + Dimethyl sulfoxide [periplasm] -> Menaquinone 8 [cytosol] + Dimethyl sulfide [periplasm] + H2O [periplasm]
   Genes: torZ and torY

35. Hydrogenase (menaquinone8: 2 protons) (periplasm) (HYD2pp)
   2 H+ [cytosol] + H2 [cytosol] + Menaquinone 8 [cytosol] -> Menaquinol 8 [cytosol] + 2 H+ [periplasm]
   Genes: (hyaA and hyaB and hyaC) or (hybC and hybB and hybA and hybO)

36. Nitrate reductase (Menaquinol-8) (periplasm) (NO3R2pp)
   2 H+ [cytosol] + Menaquinol 8 [cytosol] + Nitrate [cytosol] -> H2O [cytosol] + Menaquinone 8 [cytosol] + Nitrite [cytosol] + 2 H+ [periplasm]
   Genes: (narV and narW and narY and narZ) or (narG and narH and narJ and narI)

37. L-Lactate dehydrogenase (menaquinone) (L_LACD3), EC 1.1.2.3
   L-Lactate + Menaquinone 8 -> Menaquinol 8 + Pyruvate  (cytosol)
   Genes: lldD or (ykgE and ykgF and ykgG)

38. Quinol monooxygenase (menaquinol 8) (QMO3)
   Menaquinol 8 + 2 O2 -> 2 H+ + Menaquinone 8 + 2 Superoxide anion  (cytosol)
   Genes: ygiN

39. NADH dehydrogenase (menaquinone-8 & 0 protons) (NADH10)
   H+ + Menaquinone 8 + NADH -> Menaquinol 8 + NAD+  (cytosol)
   Genes: ndh

40. Trimethylamine N-oxide reductase (menaquinol 8) (TMAOR1)
   H+ + Menaquinol 8 + Trimethylamine N-oxide -> H2O + Menaquinone 8 + Trimethylamine  (cytosol)
   Genes: (dmsA and dmsB and dmsC) or (ynfE and ynfF and ynfG and ynfH)

41. NADH dehydrogenase (menaquinone-8 & 3 protons) (periplasm) (NADH17pp), EC 1.6.5.3
   4 H+ [cytosol] + Menaquinone 8 [cytosol] + NADH [cytosol] -> Menaquinol 8 [cytosol] + NAD+ [cytosol] + 3 H+ [periplasm]
   Genes: nuoN and nuoM and nuoL and nuoK and nuoJ and nuoI and nuoH and nuoG and nuoF and nuoE and nuoC and nuoB and nuoA

42. Trimethylamine N-oxide reductase (menaquinol 8) (periplasm) (TMAOR1pp)
   Menaquinol 8 [cytosol] + H+ [periplasm] + Trimethylamine N-oxide [periplasm] -> Menaquinone 8 [cytosol] + H2O [periplasm] + Trimethylamine [periplasm]
   Genes: (torC and torA) or (torZ and torY)

43. NADPH Quinone Reductase (Menaquinone-8) (NADPHQR3)
   H+ + Menaquinone 8 + NADPH -> Menaquinol 8 + NADP+  (cytosol)
   Genes: mdaB

44. Dimethyl sulfoxide reductase (Demethylmenaquinol 8) (DMSOR2)
   2-Demethylmenaquinol 8 + Dimethyl sulfoxide -> 2-Demethylmenaquinone 8 + Dimethyl sulfide + H2O  (cytosol)
   Genes: dmsA and dmsB and dmsC

45. Glycerol-3-phosphate dehydrogenase (demethylmenaquinone-8) (G3PD7), EC 1.1.99.5
   2-Demethylmenaquinone 8 + Glycerol 3-phosphate -> 2-Demethylmenaquinol 8 + Dihydroxyacetone phosphate  (cytosol)
   Genes: glpA and glpB and glpC

46. Dimethyl sulfoxide reductase (Demethylmenaquinol 8) (periplasm) (DMSOR2pp)
   2-Demethylmenaquinol 8 [cytosol] + Dimethyl sulfoxide [periplasm] -> 2-Demethylmenaquinone 8 [cytosol] + Dimethyl sulfide [periplasm] + H2O [periplasm]
   Genes: torZ and torY

47. Hydrogenase (Demethylmenaquinone-8: 2 protons) (periplasm) (HYD3pp), EC 1.18.99.1
   2-Demethylmenaquinone 8 [cytosol] + 2 H+ [cytosol] + H2 [cytosol] -> 2-Demethylmenaquinol 8 [cytosol] + 2 H+ [periplasm]
   Genes: (hyaA and hyaB and hyaC) or (hybC and hybB and hybA and hybO)

48. Trimethylamine N-oxide reductase (demethylmenaquinol 8) (TMAOR2)
   2-Demethylmenaquinol 8 + H+ + Trimethylamine N-oxide -> 2-Demethylmenaquinone 8 + H2O + Trimethylamine  (cytosol)
   Genes: dmsA and dmsB and dmsC

49. NADH dehydrogenase (demethylmenaquinone-8 & 3 protons) (periplasm) (NADH18pp), EC 1.6.5.3
   2-Demethylmenaquinone 8 [cytosol] + 4 H+ [cytosol] + NADH [cytosol] -> 2-Demethylmenaquinol 8 [cytosol] + NAD+ [cytosol] + 3 H+ [periplasm]
   Genes: nuoN and nuoM and nuoL and nuoK and nuoJ and nuoI and nuoH and nuoG and nuoF and nuoE and nuoC and nuoB and nuoA

50. Trimethylamine N-oxide reductase (demethylmenaquinol 8) (periplasm) (TMAOR2pp)
   2-Demethylmenaquinol 8 [cytosol] + H+ [periplasm] + Trimethylamine N-oxide [periplasm] -> 2-Demethylmenaquinone 8 [cytosol] + H2O [periplasm] + Trimethylamine [periplasm]
   Genes: (torC and torA) or (torZ and torY)

51. NADH dehydrogenase (demethylmenaquinone-8 & 0 protons) (NADH9)
   2-Demethylmenaquinone 8 + H+ + NADH -> 2-Demethylmenaquinol 8 + NAD+  (cytosol)
   Genes: ndh

52. NADPH Quinone Reductase (2-Demethylmenaquinone-8) (NADPHQR4)
   2-Demethylmenaquinone 8 + H+ + NADPH -> 2-Demethylmenaquinol 8 + NADP+  (cytosol)
   Genes: mdaB

Genes: atpF, atpE, atpB, atpC, atpD, atpG, atpA, atpH, atpI, caiB, caiC, caiD, appC, appB, cydA, cydB, cyoD, cyoC, cyoB, cyoA, ynfE, ynfF, ynfG, ynfH, dmsA, dmsB, dmsC, torZ, torY, fdoI, fdoH, fdoG, fdnG, fdnH, fdnI, glpA, glpB, glpC, glpD, gcd, yliI, hyaA, hyaB, hyaC, hybC, hybB, hybA, hybO, hycG, hycF, hycE, hycD, hycC, hycB, lldD, ykgE, ykgF, ykgG, dld, ndh, nuoN, nuoM, nuoL, nuoK, nuoJ, nuoI, nuoH, nuoG, nuoF, nuoE, nuoC, nuoB, nuoA, mdaB, sthA, pntB, pntA, narV, narW, narY, narZ, narG, narH, narJ, narI, nirB, nirD, poxB, ppk, ygiN, sdhC, sdhD, sdhA, sdhB, torC, torA, trxA, trxB, trxC